Amino sugar and nucleotide sugar metabolism in Thermotoga maritima (strain ATCC 43589 / MSB8 / DSM 3109 / JCM 10099)
Subsystem of Path2Models BMID000000140535, a genome-scale metabolic model of Thermotoga maritima (strain ATCC 43589 / MSB8 / DSM 3109 / JCM 10099). It holds 28 reactions and 42 genes.
The model assigns no subsystems; reactions are grouped by the KEGG pathway of their KEGG reaction, so a group may be only a fragment of its pathway. Arrows are two-way because the pipeline did not curate directions.

- UDP-D-glucose(2-) <=> UDP-alpha-D-galactose in the intracellular. UDP-glucose 4-epimerase (EC 5.1.3.2), encoded by TM0509 or MetaCyc_GC6P_533_MONOMER. KEGG R00291.
- alpha-D-galactose 1-phosphate(2-) + UDP-D-glucose(2-) <=> alpha-D-glucose 1-phosphate(2-) + UDP-alpha-D-galactose in the intracellular. UDP-glucose:alpha-D-galactose-1-phosphate uridylyltransferase (EC 2.7.7.12), encoded by TM0896 or TM1191 or MetaCyc_GC6P_926_MONOMER or MetaCyc_GC6P_1221_MONOMER. KEGG R00955.
- H(+) + ATP + alpha-D-glucose 1-phosphate(2-) <=> diphosphate(3-) + ADP-D-glucose in the intracellular. ATP:alpha-D-glucose-1-phosphate adenylyltransferase (EC 2.7.7.27), encoded by TM0239 or TM0240 or MetaCyc_GC6P_252_MONOMER or MetaCyc_GC6P_253_MONOMER. KEGG R00948.
- H(+) + GTP + alpha-D-mannose 1-phosphate(2-) <=> diphosphate(3-) + GDP-alpha-D-mannose in the intracellular. GTP:alpha-D-mannose-1-phosphate guanylyltransferase (EC 2.7.7.13), encoded by TM1033 or MetaCyc_GC6P_1062_MONOMER. KEGG R00885.
- H(+) + GDP-alpha-D-mannose + phosphate <=> H(+) + GDP(2-) + alpha-D-mannose 1-phosphate(2-) in the intracellular. GDP:D-mannose-1-phosphate guanylyltransferase (EC 2.7.7.22), encoded by TM1033 or MetaCyc_GC6P_1062_MONOMER. KEGG R00883.
- alpha-D-mannose 1-phosphate(2-) <=> D-mannopyranose 6-phosphate(2-) in the intracellular. D-mannose 6-phosphate 1,6-phosphomutase (EC 5.4.2.8), encoded by TM0769 or MetaCyc_GC6P_796_MONOMER. KEGG R01818.
- beta-D-fructofuranose 6-phosphate(2-) <=> D-mannopyranose 6-phosphate(2-) in the intracellular. D-mannose-6-phosphate aldose-ketose-isomerase (EC 5.3.1.8), encoded by TM0736 or MetaCyc_GC6P_762_MONOMER. KEGG R00772, R01819.
- H(+) + diphosphate(3-) + UDP-N-acetyl-alpha-D-glucosamine(2-) <=> H(+) + UTP (3-) + N-acetyl-alpha-D-glucosamine 1-phosphate(2-) in the intracellular. UTP:N-acetyl-alpha-D-glucosamine-1-phosphate uridylyltransferase (EC 2.7.7.23), encoded by TM1629 or MetaCyc_GC6P_1675_MONOMER. KEGG R00416.
- H(+) + CoA + N-acetyl-alpha-D-glucosamine 1-phosphate(2-) <=> acetyl-CoA(4-) + alpha-D-glucosamine 1-phosphate(1-) in the intracellular. Acetyl-CoA:D-glucosamine-1-phosphate N-acetyltransferase (EC 2.3.1.157), encoded by TM1629 or MetaCyc_GC6P_1675_MONOMER. KEGG R05332.
- H(+) + CoA + N-acetyl-D-glucosamine 6-phosphate <=> acetyl-CoA(4-) + 2-ammonio-2-deoxy-D-glucopyranose 6-phosphate(1-) in the intracellular. acetyl-CoA:D-glucosamine-6-phosphate N-acetyltransferase (EC 2.3.1.4), encoded by TM0814. KEGG R02058.
- L-glutamine zwitterion + beta-D-fructofuranose 6-phosphate(2-) <=> 2-ammonio-2-deoxy-D-glucopyranose 6-phosphate(1-) + L-glutamate in the intracellular. L-glutamine:D-fructose-6-phosphate isomerase (deaminating) (EC 2.6.1.16), encoded by TM0148 or TM0813 or TM0490 or MetaCyc_GC6P_149_MONOMER. KEGG R00768.
- H2O + N-acetyl-D-glucosamine 6-phosphate <=> acetate + 2-ammonio-2-deoxy-D-glucopyranose 6-phosphate(1-) in the intracellular. N-Acetyl-D-glucosamine-6-phosphate amidohydrolase (EC 3.5.1.25), encoded by TM0814 or MetaCyc_GC6P_841_MONOMER. KEGG R02059.
- alpha-D-glucosamine 1-phosphate(1-) <=> 2-ammonio-2-deoxy-D-glucopyranose 6-phosphate(1-) in the intracellular. D-Glucosamine 1-phosphate 1,6-phosphomutase (EC 5.4.2.10, 5.4.2.2), encoded by TM0184 or MetaCyc_GC6P_190_MONOMER. KEGG R02060.
- H2O + 2-ammonio-2-deoxy-D-glucopyranose 6-phosphate(1-) <=> NH4(+) + beta-D-fructofuranose 6-phosphate(2-) in the intracellular. D-glucosamine-6-phosphate aminohydrolase (ketol isomerizing) (EC 3.5.99.6), encoded by TM0490 or TM0148 or TM0813 or MetaCyc_GC6P_1183_MONOMER. KEGG R00765.
- beta-D-fructofuranose 6-phosphate(2-) <=> alpha-D-glucose 6-phosphate(2-) in the intracellular. alpha-D-Glucose 6-phosphate ketol-isomerase (EC 5.3.1.9), encoded by TM1385 or MetaCyc_GC6P_1420_MONOMER. KEGG R02740.
- H(+) + alpha-D-glucose 6-phosphate(2-) + ADP <=> ATP + alpha-D-glucose in the intracellular. ATP:alpha-D-glucose 6-phosphotransferase (EC 2.7.1.1, 2.7.1.2), encoded by TM1469. KEGG R01786.
- an oligophosphate + alpha-D-glucose <=> an oligophosphate + alpha-D-glucose 6-phosphate(2-) in the intracellular. Polyphosphate:D-glucose 6-phosphotransferase (EC 2.7.1.63), encoded by TM1469. KEGG R02189.
- alpha-D-glucose 6-phosphate(2-) <=> alpha-D-glucose 1-phosphate(2-) in the intracellular. alpha-D-Glucose 1-phosphate 1,6-phosphomutase (EC 5.4.2.10, 5.4.2.2, 5.4.2.5, 5.4.2.6, 5.4.2.8), encoded by MetaCyc_GC6P_796_MONOMER. KEGG R00959.
- H(+) + ADP + beta-D-fructofuranose 6-phosphate(2-) <=> beta-D-fructofuranose + ATP in the intracellular. ATP:D-fructose 6-phosphotransferase (EC 2.7.1.1, 2.7.1.4), encoded by TM0296 or MetaCyc_GC6P_309_MONOMER. KEGG R00760, R00867.
- H(+) + diphosphate(3-) + UDP-alpha-D-galactose <=> H(+) + UTP (3-) + alpha-D-galactose 1-phosphate(2-) in the intracellular. UTP:alpha-D-galactose-1-phosphate uridylyltransferase (EC 2.7.7.10), encoded by TM0896 or TM1191 or MetaCyc_GC6P_926_MONOMER or MetaCyc_GC6P_1221_MONOMER. KEGG R00502.
- H(+) + alpha-D-galactose 1-phosphate(2-) + ADP <=> ATP + D-galactopyranose in the intracellular. ATP:D-galactose 1-phosphotransferase (EC 2.7.1.6), encoded by TM1190. KEGG R01092.
- H2O + UDP-N-acetyl-alpha-D-glucosamine(2-) <=> H(+) + UDP + N-acetyl-alpha-D-mannosamine in the intracellular. UDP-N-acetyl-D-glucosamine 2-epimerase (EC 3.2.1.-, 3.2.1.183, 5.1.3.14), encoded by TM0610 or TM1034 or MetaCyc_GC6P_1063_MONOMER. KEGG R00414.
- UDP-N-acetyl-alpha-D-glucosamine(2-) <=> UDP-N-acetyl-alpha-D-mannosamine in the intracellular. UDP-N-acetyl-D-glucosamine 2-epimerase (EC 5.1.3.14), encoded by TM0610 or TM1034 or MetaCyc_GC6P_1063_MONOMER. KEGG R00420.
- UDP-N-acetyl-alpha-D-glucosamine(2-) + phosphoenolpyruvate <=> UDP-N-acetyl-3-O-(1-carboxylatovinyl)-alpha-D-glucosamine + phosphate in the intracellular. Phosphoenolpyruvate:UDP-N-acetyl-D-glucosamine 1-carboxyvinyl-transferase (EC 2.5.1.7), encoded by TM0108 or MetaCyc_GC6P_108_MONOMER. KEGG R00660.
- H(+) + NADH(2-) + UDP-N-acetyl-3-O-(1-carboxylatovinyl)-alpha-D-glucosamine <=> UDP-N-acetyl-alpha-D-muramate + NAD(+) in the intracellular. UDP-N-acetylmuramate:NADP+ oxidoreductase (EC 1.1.1.158), encoded by TM1714. KEGG R03191.
- H(+) + UDP-N-acetyl-3-O-(1-carboxylatovinyl)-alpha-D-glucosamine + NADPH <=> NADP(+) + UDP-N-acetyl-alpha-D-muramate in the intracellular. UDP-N-acetylmuramate:NADP+ oxidoreductase (EC 1.1.1.158), encoded by TM1714 or MetaCyc_GC6P_1762_MONOMER. KEGG R03192.
- N,N'-diacetylchitobiose + H2O <=> 2 N-acetyl-D-glucosamine in the intracellular. chitobiose N-acetylglucosaminohydrolase (EC 3.2.1.52), encoded by TM0809. KEGG R00022, R06141.
- H2O + Arabinan <=> L-arabinopyranose + Arabinan in the intracellular. alpha-L-arabinan arabinofuranohydrolase (EC 3.2.1.55), encoded by TM0281. KEGG R01762.

Genes: TM1385, MetaCyc_GC6P_1420_MONOMER, TM1469, TM0296, MetaCyc_GC6P_309_MONOMER, TM0736, MetaCyc_GC6P_762_MONOMER, TM0769, MetaCyc_GC6P_796_MONOMER, TM1033, MetaCyc_GC6P_1062_MONOMER, TM0509, MetaCyc_GC6P_533_MONOMER, TM0896, TM1191, MetaCyc_GC6P_926_MONOMER, MetaCyc_GC6P_1221_MONOMER, TM1190, TM0148, TM0813, TM0490, MetaCyc_GC6P_149_MONOMER, TM0239, TM0240, MetaCyc_GC6P_252_MONOMER, MetaCyc_GC6P_253_MONOMER, TM1629, MetaCyc_GC6P_1675_MONOMER, TM0610, TM1034, MetaCyc_GC6P_1063_MONOMER, TM0814, MetaCyc_GC6P_841_MONOMER, TM0184, MetaCyc_GC6P_190_MONOMER, MetaCyc_GC6P_1183_MONOMER, TM0108, MetaCyc_GC6P_108_MONOMER, TM1714, MetaCyc_GC6P_1762_MONOMER, TM0809, TM0281